One subsystem of AGORA2 Streptococcus mitis B6, a genome-scale metabolic model of Streptococcus mitis B6, version 2.01: 5 reactions and 2 genes.

1. GD1b synthase
   CMP-N-acetyl-beta-neuraminate(2-) + ganglioside GM1 <-> CMP + GD1b + H+  (cytosol)
   Genes: smi_1016

2. GD2 synthase
   N-Acetyl-D-galactosaminyl-1,4-beta-N-acetylneuraminyl-2,3-alpha-D- galactosyl-1,4-beta-D-glucosylceramide + CMP-N-acetyl-beta-neuraminate(2-) <-> CMP + GD2 + H+  (cytosol)
   Genes: smi_1016

3. GQ1 synthase
   CMP-N-acetyl-beta-neuraminate(2-) + GT1a <-> CMP + GQ1 + H+  (cytosol)
   Genes: smi_1016

4. GT1b synthase
   CMP-N-acetyl-beta-neuraminate(2-) + N-acetylneuraminosyl-D-galactosyl-N-acetyl-D-galactosaminyl-(N-acetylneuraminosyl)-D-galactosyl-D-glucosylceramide dianion <-> CMP + GT1b + H+  (cytosol)
   Genes: smi_1016

5. Sialidase, Cytosol (Neu2)
   GT1b + H2O -> N-acetylneuraminate + GD1b  (cytosol)
   Genes: smi_1851

Subsystem: O-glycan degradation